Bacteroides intestinalis 341, DSM 17393 (cgj-tang/MAMBO_MCMC_run): Pentose phosphate pathway
Organism: Bacteroides intestinalis
16 reactions and 19 genes.
The model file names no subsystems; reactions are grouped by the subsystem or pathway that their identifiers have in BiGG, VMH, KEGG or MetaCyc, so a group may be only a fragment of its pathway.

reaction | equation | compartment | EC | gene rule | PMID
2-Deoxy-D-ribose-5-phosphate acetaldehyde-lyase | 2-deoxy-D-ribose 5-phosphate(2-) <=> acetaldehyde + Glyceraldehyde 3-phosphate | cytosol | 4.1.2.4 | 0000000.0.peg.1150 | -
2-dehydro-3-deoxy-D-gluconate-6-phosphate | 2-Dehydro-3-deoxy-D-gluconate 6-phosphate <=> Glyceraldehyde 3-phosphate + pyruvate | cytosol | 4.1.2.14 | 471870.8.peg.1750 | -
transaldolase | Glyceraldehyde 3-phosphate + Sedoheptulose 7-phosphate <=> D-Erythrose 4-phosphate + D-Fructose 6-phosphate | cytosol | 2.2.1.2 | 471870.8.peg.2938 | -
Sedoheptulose 1,7-bisphosphate D-glyceraldehyde-3-phosphate-lyase | Sedoheptulose 1,7-bisphosphate <=> Dihydroxyacetone phosphate + D-Erythrose 4-phosphate | cytosol | 4.1.2.13 | 0000000.0.peg.3474 or 0000000.0.peg.3932 | -
transketolase | D-Erythrose 4-phosphate + D-xylulose 5-phosphate(2-) <=> D-Fructose 6-phosphate + Glyceraldehyde 3-phosphate | cytosol | 2.2.1.1 | (471870.8.peg.2521 and 471870.8.peg.2522) or 471870.8.peg.2637 | -
transketolase | alpha-D-Ribose 5-phosphate + D-xylulose 5-phosphate(2-) <=> Glyceraldehyde 3-phosphate + Sedoheptulose 7-phosphate | cytosol | 2.2.1.1 | (471870.8.peg.2521 and 471870.8.peg.2522) or 471870.8.peg.2637 | -
ATPSedoheptulose 7-phosphate 1-phosphotransferase | ATP + Sedoheptulose 7-phosphate => ADP + H+ + Sedoheptulose 1,7-bisphosphate | cytosol | 2.7.1.11 | 0000000.0.peg.1291 or 0000000.0.peg.205 | -
D-Glucono-1,5-lactone lactonohydrolase | Gluconolactone + H2O <=> D-gluconate + H+ | cytosol | 3.1.1.17 | 471870.8.peg.1247 | -
glucose 6-phosphate dehydrogenase | D-Glucose 6-phosphate + NADP+ <=> 6-phospho-D-glucono-1,5-lactone + H+ + NADPH | cytosol | 1.1.1.49 | 471870.8.peg.2482 | -
beta-D-Glucose-6-phosphateNADP+ 1-oxoreductase | beta-D-glucose 6-phosphate + NADP+ <=> 6-phospho-D-glucono-1,5-lactone + H+ + NADPH | cytosol | 1.1.1.49 | 471870.8.peg.2482 | -
6-phosphogluconolactonase | 6-phospho-D-glucono-1,5-lactone + H2O => 6-Phospho-D-gluconate + H+ | cytosol | 3.1.1.31 | 471870.8.peg.2481 | -
phosphogluconate dehydrogenase | 6-Phospho-D-gluconate + NADP+ => CO2 + NADPH + D-ribulose 5-phosphate(2-) | cytosol | 1.1.1.44 | 471870.8.peg.2483 | -
ribulose 5-phosphate 3-epimerase | D-ribulose 5-phosphate(2-) <=> D-xylulose 5-phosphate(2-) | cytosol | 5.1.3.1 | 0000000.0.peg.149 | -
ribose-5-phosphate isomerase | alpha-D-Ribose 5-phosphate <=> D-ribulose 5-phosphate(2-) | cytosol | 5.3.1.6 | 471870.8.peg.2149 or 471870.8.peg.2638 | -
alpha-D-Glucose 6-phosphate ketol-isomerase | D-Glucose 6-phosphate <=> beta-D-glucose 6-phosphate | cytosol | 5.3.1.9 | 0000000.0.peg.258 | -
D-ribulokinase | ATP + D-ribulose => ADP + H+ + D-ribulose 5-phosphate(2-) | cytosol | 2.7.1.47 | 0000000.0.peg.2633 | -